One subsystem of matlab (LabFisUFV/lista-GEM), a genome-scale metabolic model of an organism or community that the file does not name: 14 reactions and 27 genes.
The model file names no subsystems; reactions are grouped by the subsystem or pathway that their identifiers have in BiGG, VMH, KEGG or MetaCyc, so a group may be only a fragment of its pathway.

reaction | equation | compartment | EC | gene rule | PMID
alpha-glucosidase | H2O + maltose => 2 D-glucose | cytoplasm | 3.2.1.10, 3.2.1.20 | ODQ68842.1 or ODQ69164.1 or ODQ69382.1 or ODQ69915.1 or ODQ69958.1 or ODQ71069.1 or ODQ71836.1 or ODQ72872.1 or ODQ72902.1 or ODQ73295.1 or ODQ75363.1 | -
hexokinase (D-glucose:ATP) | ATP + D-glucose => ADP + D-glucose 6-phosphate + H+ | cytoplasm | 2.7.1.1, 2.7.1.2 | ODQ72957.1 or ODQ76220.1 or ODQ72957.1 or ODQ76220.1 | -
phosphoglucomutase | D-glucose 6-phosphate <=> D-glucose 1-phosphate | cytoplasm | 5.4.2.2 | ODQ72706.1 | -
UDPglucose--hexose-1-phosphate uridylyltransferase | alpha-D-galactose 1-phosphate + UDP-D-glucose <=> D-glucose 1-phosphate + UDP-D-galactose | cytoplasm | 2.7.7.12 | ODQ69623.1 | -
UTP-glucose-1-phosphate uridylyltransferase | D-glucose 1-phosphate + H+ + UTP <=> diphosphate + UDP-D-glucose | cytoplasm | 2.7.7.9 | ODQ75666.1 | -
UDPglucose 4-epimerase | UDP-D-glucose <=> UDP-D-galactose | cytoplasm | 5.1.3.2, 5.1.3.3 | ODQ69622.1 | -
hexokinase (D-fructose:ATP) | ATP + D-fructose => ADP + D-fructose 6-phosphate + H+ | cytoplasm | 2.7.1.1 | ODQ72957.1 or ODQ76220.1 or ODQ72957.1 or ODQ76220.1 | -
phosphofructokinase | ATP + D-fructose 6-phosphate => ADP + D-fructose 1,6-bisphosphate + H+ | cytoplasm | 2.7.1.11 | ODQ68926.1 | -
hexokinase (D-mannose:ATP) | ATP + D-mannose => ADP + D-mannose 6-phosphate + H+ | cytoplasm | 2.7.1.1 | ODQ72957.1 or ODQ76220.1 or ODQ72957.1 or ODQ76220.1 | -
phosphofructokinase (s7p) | ATP + sedoheptulose 7-phosphate => ADP + H+ + sedoheptulose 1,7-bisphosphate | cytoplasm | 2.7.1.11 | ODQ68926.1 | -
phosphopentomutase | alpha-D-ribose 1-phosphate(2-) <=> ribose-5-phosphate | cytoplasm | 5.4.2.2, 5.4.2.7 | ODQ73134.1 or ODQ72706.1 | -
sucrose hydrolyzing enxyme | H2O + sucrose => D-fructose + D-glucose | extracellular | 3.2.1.26 | ODQ69462.1 or ODQ71018.1 or ODQ71402.1 or ODQ71430.1 or ODQ76778.1 | -
galactokinase | ATP + D-galactose => ADP + alpha-D-galactose 1-phosphate + H+ | cytoplasm | 2.7.1.6 | ODQ69624.1 or ODQ69626.1 or ODQ72716.1 | -
galactose-1-phosphate uridylyltransferase | alpha-D-galactose 1-phosphate + H+ + UTP => diphosphate + UDP-D-galactose | cytoplasm | 2.7.7.12 | ODQ69623.1 | -

Subsystem: Galactose metabolism